Unassigned in Pseudomonas aeruginosa PABL056
Subsystem of AGORA2 Pseudomonas aeruginosa PABL056, a genome-scale metabolic model of Pseudomonas aeruginosa PABL056, version 2.01. It holds 5 reactions and 12 genes.
Reactions are grouped by the subsystem they have in other AGORA2 strains.

1. Propanoate:CoA ligase (AMP-forming) irreversible
   ATP + H+ + Propionate → Propinol adenylate + Diphosphate  (cytoplasm)
   Genes: B476_RS0135930 or WP_003095161.1 or WP_003110260.1 or B476_RS0130405

2. Propinol Adenylate:Coa Ligase (AMP-Forming) Ec:6.2.1.17 Ec:6.2.1.1
   Propinol adenylate + CoA ⇌ AMP + H+ + Propanoyl-CoA  (cytoplasm)
   Genes: WP_003110260.1 or B476_RS0130405 or WP_003095161.1 or B476_RS0135930
   MetaNetX MNXR5630

3. ATP:(R)-Glycerate 3-Phosphotransferase Ec:2.7.1.31
   ATP + D-glycerate → 3-Phospho-D-glycerate + ADP + H+  (cytoplasm)
   Genes: B476_RS0120355 or WP_019437787.1 or B476_RS0135435 or WP_003108682.1 or B476_RS0124615 or B476_RS0112505
   MetaNetX MNXR2756

4. Isocitrate:NADP+ Oxidoreductase (Decarboxylating) Ec:1.1.1.42
   Isocitrate + NADP+ ⇌ oxalatosuccinate(3-) + H+ + NADPH  (cytoplasm)
   Genes: B476_RS0119390 or B476_RS0119395
   KEGG R01899; MetaNetX MNXR105340

5. Oxalosuccinate:NADP+ Oxidoreductase (Decarboxylating) Ec:1.1.1.42
   oxalatosuccinate(3-) + H+ → 2-Oxoglutarate + CO2  (cytoplasm)
   Genes: B476_RS0119390 or B476_RS0119395
   KEGG R00268; MetaNetX MNXR105305